One subsystem of Bdellovibrio_bacteriovorus_HD100_SEED_model (yw595/SEED), a genome-scale metabolic model of Bdellovibrio bacteriovorus HD100: 5 reactions and 4 genes.

1. D-erythrose 4-phosphate:NAD+ oxidoreductase, EC 1.2.1.72
   H2O + NAD + D-Erythrose4-phosphate ⇌ NADH + 2 H+ + 4-Phosphoerythronate  (cytosol)
   Genes: peg.955

2. pyridoxine 5'-phosphate synthase, EC 2.6.99.2
   1-deoxy-D-xylulose5-phosphate + 3-Amino-2-oxopropyl phosphate → 2 H2O + Phosphate + 2 H+ + Pyridoxine phosphate  (cytosol)
   Genes: peg.1761

3. Pyridoxine 5-phosphate:oxygen oxidoreductase (deaminating), EC 1.4.3.5
   O2 + Pyridoxine phosphate → Pyridoxal phosphate + H2O2  (cytosol)
   Genes: peg.2343

4. Pyridoxamine-5'-phosphate:oxygen oxidoreductase (deaminating), EC 1.4.3.5
   H2O + O2 + Pyridoxamine phosphate → NH3 + Pyridoxal phosphate + H2O2  (cytosol)
   Genes: peg.2343

5. NAD-dependent threonine 4-phosphate dehydrogenase, EC 1.1.1.262
   NAD + 4-(Phosphonooxy)-threonine ⇌ NADH + H+ + 2-Amino-3-oxo-4-phosphonooxybutyrate  (cytosol)
   Genes: peg.15

Genes: peg.955, peg.1761, peg.2343, peg.15

Subsystem: Pyridoxin (Vitamin B6) Biosynthesis